# Caprolactam degradation - Rhodococcus sp. M8-33
KEGG pathway rhoq00930
Organism: Rhodococcus sp. M8-33 (Prokaryotes > Bacteria > Actinomycetota > Rhodococcus)
The steps and any description are KEGG's general ones. This genome's genes are matched to them by orthology.
Only part of this genome's gene assignments is listed here.
Class: Metabolism > Xenobiotics biodegradation and metabolism

[Reactions]
  5-Carboxy-2-pentenoyl-CoA => (3S)-3-Hydroxyadipyl-CoA. 5-Carboxy-2-pentenoyl-CoA + H2O <=> (3S)-3-Hydroxyadipyl-CoA (R06942, EC 4.2.1.17). Catalysed by enoyl-CoA hydratase: QWW98_06285, QWW98_27970; 3-hydroxyacyl-CoA dehydrogenase / enoyl-CoA hydratase / 3-hydroxybutyryl-CoA epimerase: QWW98_19600.
  (3S)-3-Hydroxyadipyl-CoA => 3-Oxoadipyl-CoA. (3S)-3-Hydroxyadipyl-CoA + NAD+ <=> 3-Oxoadipyl-CoA + NADH + H+ (R06941, EC 1.1.1.35). Catalysed by 3-hydroxyacyl-CoA dehydrogenase / enoyl-CoA hydratase / 3-hydroxybutyryl-CoA epimerase: QWW98_19600.
